Folate biosynthesis in Ruminococcus obeum A2-162
Subsystem of Path2Models BMID000000142738, a genome-scale metabolic model of Ruminococcus obeum A2-162. It holds 18 reactions and 9 genes.
The model assigns no subsystems; reactions are grouped by the KEGG pathway of their KEGG reaction, so a group may be only a fragment of its pathway. Arrows are two-way because the pipeline did not curate directions.

- H(+) + NADH(2-) + folate <-> dihydrofolate(2-) + NAD(+) in the intracellular. dihydrofolate:NAD+ oxidoreductase (EC 1.5.1.3), encoded by CK5_02970.
- H(+) + NADH(2-) + dihydrofolate(2-) <-> (6S)-5,6,7,8-tetrahydrofolate + NAD(+) in the intracellular. 5,6,7,8-tetrahydrofolate:NAD+ oxidoreductase (EC 1.5.1.3), encoded by CK5_02970.
- 2 H(+) + 2 NADH(2-) + folate <-> (6S)-5,6,7,8-tetrahydrofolate + 2 NAD(+) in the intracellular. 5,6,7,8-tetrahydrofolate:NAD+ oxidoreductase (EC 1.5.1.3), encoded by CK5_02970.
- H(+) + dihydrofolate(2-) + NADPH <-> NADP(+) + (6S)-5,6,7,8-tetrahydrofolate in the intracellular. 5,6,7,8-tetrahydrofolate:NADP+ oxidoreductase (EC 1.5.1.3), encoded by CK5_02970.
- H(+) + NADPH + folate <-> dihydrofolate(2-) + NADP(+) in the intracellular. dihydrofolate:NADP+ oxidoreductase (EC 1.5.1.3), encoded by CK5_02970.
- H(+) + dihydrofolate(2-) + ADP + phosphate <-> ATP + L-glutamate + 7,8-dihydropteroate in the intracellular. 7,8-dihydropteroate:L-glutamate ligase (ADP-forming) (EC 6.3.2.12, 6.3.2.17), encoded by CK5_20390 or CK5_29960.
- 2-Amino-4-hydroxy-6-hydroxymethyl-7,8-dihydropteridine diphosphate + 4-aminobenzoate <-> diphosphate(3-) + 7,8-dihydropteroate in the intracellular. 2-amino-4-hydroxy-6-hydroxymethyl-7,8-dihydropteridine-diphosphate:4-aminobenzoate 2-amino-4-hydroxydihydropteridine-6-methenyltransferase (EC 2.5.1.15), encoded by CK5_23140.
- H2O + 7,8-dihydropteroate <-> 4-aminobenzoate + 2-amino-6-(hydroxymethyl)-7,8-dihydropteridin-4-ol in the intracellular. 2-amino-4-hydroxy-6-hydroxymethyl-7,8-dihydropteridine:4-aminobenzoate 2-amino-4-hydroxydihydropteridine-6-methenyltransferase (EC 2.5.1.15), encoded by CK5_23140.
- H(+) + pyruvate + 4-aminobenzoate <-> 4-amino-4-deoxychorismate(1-) in the intracellular. 4-amino-4-deoxychorismate pyruvate-lyase (EC 4.1.3.38), encoded by CK5_23190.
- chorismate(2-) + L-glutamine zwitterion <-> 4-amino-4-deoxychorismate(1-) + L-glutamate in the intracellular. chorismate:L-glutamine aminotransferase (EC 2.6.1.85), encoded by CK5_23180.
- Tetrahydrofolyl-[Glu](n) + ATP + L-glutamate <-> Tetrahydrofolyl-[Glu](n) + ADP + phosphate in the intracellular. Tetrahydrofolyl-[Glu](n):L-glutamate gamma-ligase (ADP-forming) (EC 6.3.2.17), encoded by CK5_20390 or CK5_29960.
- ATP + (6S)-5,6,7,8-tetrahydrofolate + L-glutamate <-> a tetrahydrofolate-glutamate + ADP + phosphate in the intracellular. Tetrahydrofolate:L-glutamate gamma-ligase (ADP-forming) (EC 6.3.2.17), encoded by CK5_20390 or CK5_29960.
- H2O + GTP <-> diphosphate(3-) + cyclic pyranopterin monophosphate hydrate in the intracellular. GTP 8,9-lyase (cyclic pyranopterin monophosphate-forming) (EC 4.1.99.18), encoded by CK5_01180 or CK5_01190.
- 2 H(+) + 2 NADPH + folate <-> 2 NADP(+) + (6S)-5,6,7,8-tetrahydrofolate in the intracellular. 5,6,7,8-tetrahydrofolate:NADP+ oxidoreductase (EC 1.5.1.3), encoded by CK5_02970.
- H(+) + H2O + 7,8-dihydroneopterin 3'-triphosphate(4-) <-> 2,5-Diamino-6-(5'-triphosphoryl-3',4'-trihydroxy-2'-oxopentyl)- amino-4-oxopyrimidine in the intracellular. 2-Amino-4-hydroxy-6-(erythro-1,2,3-trihydroxypropyl) dihydropteridine triphosphate hydrolase (EC 3.5.4.16), encoded by CK5_23160.
- H(+) + triaminopyrimidine triphosphate <-> 2,5-Diamino-6-(5'-triphosphoryl-3',4'-trihydroxy-2'-oxopentyl)- amino-4-oxopyrimidine in the intracellular. 2,5-Diaminopyrimidine nucleoside triphosphate mutase (EC 3.5.4.16), encoded by CK5_23160.
- H(+) + H2O + GTP <-> Formamidopyrimidine nucleoside triphosphate in the intracellular. GTP 8,9-hydrolase (EC 3.5.4.16), encoded by CK5_23160.
- H2O + Formamidopyrimidine nucleoside triphosphate <-> 2 H(+) + formate + triaminopyrimidine triphosphate in the intracellular. formamidopyrimidine nucleoside triphosphate amidohydrolase (EC 3.5.4.16), encoded by CK5_23160.